Cardiolipin Biosynthesis CL(22:5(7Z,10Z,13Z,16Z,19Z)/18:0/14:0/16:1(9Z)) (SMP0239048)

Organism: Homo sapiens
Category: Metabolite Pathway / Metabolic

Reactions among these elements:
1. Dihydroxyacetone phosphate + NADH => Glycerol 3-phosphate + NAD; enzyme: Glycerol-3-phosphate dehydrogenase [NAD(+)], cytoplasmic (GPD1)
2. Clupanodonoyl-CoA + Glycerol 3-phosphate => Coenzyme A + LysoPA(22:5(7Z,10Z,13Z,16Z,19Z)/0:0); enzyme: Glycerol-3-phosphate acyltransferase (GPAM)
3. LysoPA(22:5(7Z,10Z,13Z,16Z,19Z)/0:0) + Stearoyl-CoA => PA(22:5(7Z,10Z,13Z,16Z,19Z)/18:0) + Coenzyme A; enzyme: 1-Acyl-sn-glycerol-3-phosphate acyltransferase epsilon (AGPAT5)
4. Cytidine triphosphate + PA(22:5(7Z,10Z,13Z,16Z,19Z)/18:0) => Pyrophosphate + CDP-DG(22:5(7Z,10Z,13Z,16Z,19Z)/18:0); enzyme: Phosphatidate cytidylyltransferase 2 (CDS2)
5. CDP-DG(22:5(7Z,10Z,13Z,16Z,19Z)/18:0) + Glycerol 3-phosphate => PGP(22:5(7Z,10Z,13Z,16Z,19Z)/18:0) + Cytidine monophosphate; enzyme: CDP-diacylglycerol--glycerol-3-phosphate 3-phosphatidyltransferase, mitochondrial (PGS1)

Proteins:
Glycerol-3-phosphate dehydrogenase [NAD(+)], cytoplasmic (GPD1, P21695); 1-Acyl-sn-glycerol-3-phosphate acyltransferase epsilon (AGPAT5, Q9NUQ2); Phosphatidate cytidylyltransferase 2 (CDS2, O95674); CDP-diacylglycerol--glycerol-3-phosphate 3-phosphatidyltransferase, mitochondrial (PGS1, Q32NB8); Phosphatidylglycerophosphatase and protein-tyrosine phosphatase 1 (PTPMT1, Q8WUK0); Cardiolipin synthase (CRLS1, Q9UJA2); Glycerol-3-phosphate acyltransferase

Genes in the diagram:
GPAM

Metabolites:
CDP-DG(14:0/16:1(9Z)); CDP-DG(22:5(7Z,10Z,13Z,16Z,19Z)/18:0); Clupanodonoyl-CoA; Coenzyme A; Cytidine monophosphate; Cytidine triphosphate; Dihydroxyacetone phosphate; Glycerol 3-phosphate; Hydrogen Ion; LysoPA(22:5(7Z,10Z,13Z,16Z,19Z)/0:0); NAD; NADH; PA(22:5(7Z,10Z,13Z,16Z,19Z)/18:0); PG(16:0/16:0); PGP(22:5(7Z,10Z,13Z,16Z,19Z)/18:0); Phosphate; Pyrophosphate; Stearoyl-CoA; Water

Description:
Cardiolipin (CL) is an important component of the inner mitochondrial membrane where it constitutes about 20% of the total lipid composition. It is essential for the optimal function of numerous enzymes that are involved in mitochondrial energy metabolism (Wikipedia). Cardiolipin biosynthesis occurs mainly in the mitochondria, but there also exists an alternative synthesis route for CDP-diacylglycerol that takes place in the endoplasmic reticulum. This second route may supplement this pathway. All membrane-localized enzymes are coloured dark green in the image. First, dihydroxyacetone phosphate (or glycerone phosphate) from glycolysis is used by the cytosolic enzyme glycerol-3-phosphate dehydrogenase [NAD(+)] to synthesize sn-glycerol 3-phosphate. Second, the mitochondrial outer membrane enzyme glycerol-3-phosphate acyltransferase esterifies an acyl-group to the sn-1 position of sn-glycerol 3-phosphate to form 1-acyl-sn-glycerol 3-phosphate (lysophosphatidic acid or LPA). Third, the enzyme 1-acyl-sn-glycerol-3-phosphate acyltransferase converts LPA into phosphatidic acid (PA or 1,2-diacyl-sn-glycerol 3-phosphate) by esterifying an acyl-group to the sn-2 position of the glycerol backbone. PA is then transferred to the inner mitochondrial membrane to continue cardiolipin synthesis. Fourth, magnesium-dependent phosphatidate cytidylyltransferase catalyzes the conversion of PA into CDP-diacylglycerol. Fifth, CDP-diacylglycerol--glycerol-3-phosphate 3-phosphatidyltransferase synthesizes phosphatidylglycerophosphate (PGP). Sixth, phosphatidylglycerophosphatase and protein-tyrosine phosphatase dephosphorylates PGP to form phosphatidylglycerol (PG). Last, cardiolipin synthase catalyzes the synthesis of cardiolipin by transferring a phosphatidyl group from a second CDP-diacylglycerol to PG. It requires a divalent metal cation cofactor.

References:
PMID 16678169, PMID 21173190, PMID 22409430, PMID 18238778, PMID 16460752, PMID 24549054, PMID 7772607, PMID 14702039, PMID 17974005